2015_01_13_model (marichards/methanococcus): Glutathione metabolism
Organism: an organism or community that the file does not name
6 reactions and 6 genes.
The model file names no subsystems; reactions are grouped by the subsystem or pathway that their identifiers have in BiGG, VMH, KEGG or MetaCyc, so a group may be only a fragment of its pathway.

reaction | equation | compartment | EC | gene rule | PMID
rxn00086_c0: glutathione:NADP+ oxidoreductase | H + NADPH + Oxidized_glutathione -> NADP + 2 GSH | cytosol | 1.6.4.2, 1.8.1.7 | mmp1332 | -
rxn00350_c0: glutathione hydralase (periplasmic) | H2O + GSH -> L-Glutamate + Cys-Gly | cytosol | 2.3.2.2, 3.4.11.4 | - | -
rxn00650_c0: membrane alanyl aminopeptidase | H2O + Cys-Gly <-> Glycine + L-Cysteine | cytosol | 3.4.11.2, 3.4.11.1, 3.4.11.23, 3.4.13.3 | mmp1204 or mmp1444 | -
rxn00351_c0: gamma-L-Glutamyl-L-cysteine:glycine ligase (ADP-forming) | ATP + Glycine + gamma-Glutamylcysteine -> H + Phosphate + ADP + GSH | cytosol | 6.3.2.3 | mmp1600 | -
rxn00646_c0: L-Glutamate:L-cysteine gamma-ligase (ADP-forming) | ATP + L-Glutamate + L-Cysteine -> H + Phosphate + ADP + gamma-Glutamylcysteine | cytosol | 6.3.2.2 | mmp0437 | -
rxn00198_c0: Isocitrate:NADP+ oxidoreductase (decarboxylating) | NADP + D-threo-Isocitrate <-> CO2 + NADPH + 2-oxoglutarate | cytosol | 1.1.1.42 | mmp0880 | -